One subsystem of Yersinia_pestis_Pestoides_F_SEED_model (yw595/SEED), a genome-scale metabolic model of Yersinia pestis Pestoides F: 5 reactions and 8 genes.

1. D-Glyceraldehyde-3-phosphate:NAD+ oxidoreductase(phosphorylating), EC 1.2.1.13
   NAD + Phosphate + Glyceraldehyde3-phosphate ⇌ NADH + 1,3-Bisphospho-D-glycerate  (cytosol)
   Genes: peg.1101

2. ATP:3-phospho-D-glycerate 1-phosphotransferase, EC 2.7.2.3
   ATP + H+ + 3-Phosphoglycerate ⇌ ADP + 1,3-Bisphospho-D-glycerate  (cytosol)
   Genes: peg.750

3. 2-Phospho-D-glycerate hydro-lyase, EC 4.2.1.11
   2-Phospho-D-glycerate ⇌ H2O + Phosphoenolpyruvate  (cytosol)
   Genes: peg.2949

4. D-Fructose-1,6-bisphosphate 1-phosphohydrolase, EC 3.1.3.11
   H2O + D-fructose-1,6-bisphosphate → Phosphate + H+ + D-fructose-6-phosphate  (cytosol)
   Genes: (peg.3499) or (peg.3734)

5. 2-Phospho-D-glycerate 2,3-phosphomutase, EC 5.4.2.4
   2-Phospho-D-glycerate ⇌ 3-Phosphoglycerate  (cytosol)
   Genes: (peg.2565) or (peg.3128) or (peg.3759)

Genes: peg.1101, peg.2949, peg.3499, peg.3734, peg.2565, peg.3128, peg.3759, peg.750

Subsystem: Glycolysis and Gluconeogenesis